One subsystem of Staphylococcus_aureus_subsp._aureus_N315_SEED_model (yw595/SEED), a genome-scale metabolic model of Staphylococcus aureus subsp. aureus N315: 4 reactions and 4 genes.

1. N-Formimino-L-glutamate formiminohydrolase, EC 3.5.3.8
   L-Glutamate + Formamide => H2O + N-Formimino-L-glutamate  (cytosol)
   Genes: peg.2209

2. 4-imidazolone-5-propanoate amidohydrolase, EC 3.5.2.7
   H2O + 4-Imidazolone-5-propanoate => N-Formimino-L-glutamate  (cytosol)
   Genes: peg.2205

3. 4,5-Dihydro-4-oxo-5-imidazolepropanoate hydro-lyase, EC 4.2.1.49
   4-Imidazolone-5-propanoate <=> H2O + Urocanate  (cytosol)
   Genes: peg.2206

4. L-Histidine ammonia-lyase, EC 4.3.1.3
   L-Histidine => NH3 + Urocanate  (cytosol)
   Genes: peg.8

Genes: peg.2209, peg.2205, peg.2206, peg.8

Subsystem: Histidine Degradation